One subsystem of AGORA2 Escherichia coli EC4196, a genome-scale metabolic model of Escherichia coli EC4196, version 2.01: 5 reactions and 8 genes.

1. Propanoate:CoA ligase (AMP-forming) irreversible
   ATP + H+ + Propionate => Propinol adenylate + Diphosphate  (cytosol)
   Genes: WP_000078217.1 or ECEC4196_RS01975

2. Propinol Adenylate:Coa Ligase (AMP-Forming) Ec:6.2.1.17 Ec:6.2.1.1
   Propinol adenylate + CoA <=> AMP + H+ + Propanoyl-CoA  (cytosol)
   Genes: ECEC4196_RS01975 or WP_000078217.1

3. ATP:(R)-Glycerate 3-Phosphotransferase Ec:2.7.1.31
   ATP + D-glycerate => 3-Phospho-D-glycerate + ADP + H+  (cytosol)
   Genes: (WP_000706350.1 or ECEC4196_RS22840 or WP_001301934.1) or (ECEC4196_RS15580 or ECEC4196_RS10295)

4. Isocitrate:NADP+ Oxidoreductase (Decarboxylating) Ec:1.1.1.42
   Isocitrate + NADP+ <=> oxalatosuccinate(3-) + H+ + NADPH  (cytosol)
   Genes: ECEC4196_RS18700

5. Oxalosuccinate:NADP+ Oxidoreductase (Decarboxylating) Ec:1.1.1.42
   oxalatosuccinate(3-) + H+ => 2-Oxoglutarate + CO2  (cytosol)
   Genes: ECEC4196_RS18700

Subsystem: Unassigned